A KEGG organism pathway
Organism: Oncorhynchus gorbuscha (pink salmon) (Eukaryotes > Animals > Fishes > other Teleostei) (part 5 of 13)
Projected from a reference pathway through KEGG orthologs, so not all of it need apply to this organism.

Reaction sequence 62
1) alpha-D-Glucose <=> alpha-D-Glucose 6-phosphate. Reaction R01786 (124002487, 124034167, hk1, hkdc1, 124040370, 124034107, 124036534), as in step 1 of reaction sequence 6.
2) alpha-D-Glucose 6-phosphate <=> D-Glucose 1-phosphate. D-Glucose 1-phosphate <=> alpha-D-Glucose 6-phosphate (R00959, EC 5.4.2.2). Catalysed by phosphoglucomutase: pgm1 (123996648), 124009882, 124038024; phosphoglucomutase / phosphopentomutase: 124028730.
3) D-Glucose 1-phosphate <=> UDP-glucose. UTP + D-Glucose 1-phosphate <=> Diphosphate + UDP-glucose (R00289, EC 2.7.7.9). Catalysed by UTP--glucose-1-phosphate uridylyltransferase: 124002469, 124016376, 124020080.

Reaction sequence 63
1) Choline <=> Betaine aldehyde. Choline + Acceptor <=> Betaine aldehyde + Reduced acceptor (R01025, EC 1.1.99.1). Catalysed by choline dehydrogenase: chdh (124031759).
2) Betaine aldehyde <=> Betaine. Betaine aldehyde + NAD+ + H2O <=> Betaine + NADH + 2 H+ (R02565, EC 1.2.1.8). Catalysed by aldehyde dehydrogenase family 7 member A1: aldh7a1. Alternatively: Betaine aldehyde + NADP+ + H2O <=> Betaine + NADPH + 2 H+ (R02566, EC 1.2.1.8). Catalysed by aldehyde dehydrogenase family 7 member A1: aldh7a1.

Reaction sequence 64
1) Lactosylceramide <=> GM3. CMP-N-acetylneuraminate + Lactosylceramide <=> CMP + GM3 (R05937, EC 2.4.3.9). Catalysed by lactosylceramide alpha-2,3-sialyltransferase (sialyltransferase 9): st3gal5 (124011042).
2) GM3 <=> GD3. CMP-N-acetylneuraminate + GM3 <=> CMP + GD3 (R05940, EC 2.4.3.8). Catalysed by alpha-N-acetylneuraminate alpha-2,8-sialyltransferase (sialyltransferase 8A): st8sia1 (124026144).
3) GD3 <=> GT3. CMP-N-acetylneuraminate + GD3 <=> CMP + GT3 (R05947, EC 2.4.3.8). Catalysed by alpha-N-acetyl-neuraminate alpha-2,8-sialyltransferase (sialyltransferase 8E): st8sia5 (123989331), 124007313; alpha-N-acetylneuraminate alpha-2,8-sialyltransferase (sialyltransferase 8A): st8sia1.

Reaction sequence 65
1) Choline <=> Choline phosphate. ATP + Choline <=> ADP + Choline phosphate (R01021, EC 2.7.1.32). Catalysed by choline/ethanolamine kinase: 124000739, chkb (124035896), chka (124036949).
2) Choline phosphate <=> CDP-choline. CTP + Choline phosphate <=> Diphosphate + CDP-choline (R01890, EC 2.7.7.15). Catalysed by choline-phosphate cytidylyltransferase: 123991229, 123994807, 124006591, 124006837, 124010026, 124039477, 124041992.
3) CDP-choline <=> Phosphatidylcholine. CDP-choline + 1,2-Diacyl-sn-glycerol <=> CMP + Phosphatidylcholine (R01321, EC 2.7.8.2). Catalysed by diacylglycerol cholinephosphotransferase: 123994494, 124013742; choline/ethanolamine phosphotransferase: 124003402, 124028776, 124031868, 124046188.

Reaction sequence 66
1) Phosphatidylethanolamine <=> Phosphatidyl-N-methylethanolamine. S-Adenosyl-L-methionine + Phosphatidylethanolamine <=> S-Adenosyl-L-homocysteine + Phosphatidyl-N-methylethanolamine (R02056, EC 2.1.1.17). Catalysed by phosphatidylethanolamine/phosphatidyl-N-methylethanolamine N-methyltransferase: pemt (124048218).
2) Phosphatidyl-N-methylethanolamine <=> Phosphatidyl-N-dimethylethanolamine. S-Adenosyl-L-methionine + Phosphatidyl-N-methylethanolamine <=> S-Adenosyl-L-homocysteine + Phosphatidyl-N-dimethylethanolamine (R03424, EC 2.1.1.71). Catalysed by phosphatidylethanolamine/phosphatidyl-N-methylethanolamine N-methyltransferase: pemt.
3) Phosphatidyl-N-dimethylethanolamine <=> Phosphatidylcholine. S-Adenosyl-L-methionine + Phosphatidyl-N-dimethylethanolamine <=> S-Adenosyl-L-homocysteine + Phosphatidylcholine (R01320, EC 2.1.1.71). Catalysed by phosphatidylethanolamine/phosphatidyl-N-methylethanolamine N-methyltransferase: pemt.

Reaction sequence 67
1) Ethanolamine <=> Ethanolamine phosphate. ATP + Ethanolamine <=> ADP + Ethanolamine phosphate (R01468, EC 2.7.1.82). Catalysed by ethanolamine kinase: 123994603, 124004344, 124013645, 124031348, zgc:113516 (124039493); choline/ethanolamine kinase: 124000739, chkb, chka.
2) Ethanolamine phosphate <=> CDP-ethanolamine. CTP + Ethanolamine phosphate <=> Diphosphate + CDP-ethanolamine (R02038, EC 2.7.7.14). Catalysed by ethanolamine-phosphate cytidylyltransferase: 124002755, 124018948, 124019157, 124027610.
3) CDP-ethanolamine <=> Phosphatidylethanolamine. CDP-ethanolamine + 1,2-Diacyl-sn-glycerol <=> CMP + Phosphatidylethanolamine (R02057, EC 2.7.8.1). Catalysed by ethanolaminephosphotransferase: selenoi (123990449); choline/ethanolamine phosphotransferase: 124003402, 124028776, 124031868, 124046188.

Reaction sequence 68 (genes listed for only part of it)
1) D-Glucose 1-phosphate <=> UDP-glucose. Reaction R00289 (124002469, 124016376, 124020080), as in step 3 of reaction sequence 62.
2) UDP-glucose <=> Amylose. UDP-glucose + Amylose <=> UDP + Amylose (R00292, EC 2.4.1.11). Catalysed by glycogen synthase: gys2 (124019223), 124020623; glycogenin: gyg1b (123991460), 123998362, 124008618, 124010757, 124039439.
3) From the substrate of step 1: D-Glucose 1-phosphate <=> ADP-glucose. Reaction R00948. No gene is listed for this step.
4) ADP-glucose <=> Amylose. Reaction R02421. No gene is listed for this step.
5) Amylose <=> Starch (R02110, EC 2.4.1.18). Catalysed by 1,4-alpha-glucan branching enzyme: gbe1b (123993833), gbe1a (124006914).

Reaction sequence 69
1) Octanoyl-[acp] <=> [Glycine cleavage system H]-N6-octanoyl-L-lysine. Octanoyl-[acp] + Glycine cleavage system H <=> [Glycine cleavage system H]-N6-octanoyl-L-lysine + Acyl-carrier protein (R12428, EC 2.3.1.181). Catalysed by lipoyl(octanoyl) transferase 2: lipt2 (123994018).
2) [Glycine cleavage system H]-N6-octanoyl-L-lysine <=> Dihydrolipoylprotein. [Glycine cleavage system H]-N6-octanoyl-L-lysine + [Fe-S] cluster scaffold protein carrying a [4Fe-4S]2+ cluster + 2 S-Adenosyl-L-methionine + 2 Reduced [2Fe-2S] ferredoxin + 8 H+ <=> Dihydrolipoylprotein + [Fe-S] cluster scaffold protein + 2 Hydrogen sulfide + 4 Fe2+ + 2 L-Methionine + 2 5'-Deoxyadenosine + 2 Oxidized [2Fe-2S] ferredoxin (R12424, EC 2.8.1.8). Catalysed by lipoyl synthase: lias (124022904), 124027539.
3) Dihydrolipoylprotein <=> Enzyme N6-(dihydrolipoyl)lysine. Dihydrolipoylprotein + Lipoyl-carrier protein E2 <=> Glycine cleavage system H + Enzyme N6-(dihydrolipoyl)lysine (R12432, EC 2.3.1.204). Catalysed by lipoyltransferase 1: 124011361.

Reaction sequence 70
1) D-Mannose <=> D-Mannose 6-phosphate. ATP + D-Mannose <=> ADP + D-Mannose 6-phosphate (R01326, EC 2.7.1.1). Catalysed by hexokinase: 124002487, 124034167, hk1, hkdc1, 124040370.
2) D-Mannose 6-phosphate <=> D-Mannose 1-phosphate (R01818, EC 5.4.2.8). Catalysed by phosphomannomutase: 124000854, 124016210, 124021176, 124025392.
3) D-Mannose 1-phosphate <=> GDP-mannose. GTP + D-Mannose 1-phosphate <=> Diphosphate + GDP-mannose (R00885, EC 2.7.7.13). Catalysed by mannose-1-phosphate guanylyltransferase: gmppb (124025411), 124042010, 124043800.

Reaction sequence 71 (genes listed for only part of it)
1) Putrescine <=> N-Acetylputrescine. Reaction R01156. No gene is listed for this step.
2) N-Acetylputrescine <=> N4-Acetylaminobutanal. N-Acetylputrescine + H2O + Oxygen <=> N4-Acetylaminobutanal + Ammonia + Hydrogen peroxide (R04025, EC 1.4.3.4). Catalysed by monoamine oxidase: maoa (124043940), 124044229, si:ch211-127i16.2 (124048887).
3) N4-Acetylaminobutanal <=> 4-Acetamidobutanoate. N4-Acetylaminobutanal + NAD+ + H2O <=> 4-Acetamidobutanoate + NADH + H+ (R05050, EC 1.2.1.3). Catalysed by aldehyde dehydrogenase (NAD+): 123992472, 123992473, aldh3a2b (123994778), 123997967, aldh16a1 (123999549), 124005165, 124005738; aldehyde dehydrogenase family 9 member A1: aldh9a1a.1 (123996681), aldh9a1b (124009501); aldehyde dehydrogenase family 7 member A1: aldh7a1.
4) 4-Acetamidobutanoate <=> 4-Aminobutanoate. Reaction R01987. No gene is listed for this step.

Reaction sequence 72
1) N-Acylsphingosine <=> Glucosylceramide. UDP-glucose + N-Acylsphingosine <=> UDP + Glucosylceramide (R01497, EC 2.4.1.80). Catalysed by ceramide glucosyltransferase: 123989571, 124000381, 124029770.
2) Glucosylceramide <=> Lactosylceramide. Glucosylceramide + UDP-alpha-D-galactose <=> Lactosylceramide + UDP (R03354, EC 2.4.1.274). Catalysed by beta-1,4-galactosyltransferase 6: b4galt6 (123996722), 124038071; beta-1,4-galactosyltransferase 5: b4galt5 (124045602).

Reaction sequence 73
1) L-Serine + L-Homocysteine <=> L-Cystathionine. L-Serine + L-Homocysteine <=> L-Cystathionine + H2O (R01290, EC 4.2.1.22). Catalysed by cystathionine beta-synthase: cbsa (124011286).
2) L-Cystathionine <=> L-Cysteine. L-Cystathionine + H2O <=> L-Cysteine + Ammonia + 2-Oxobutanoate (R01001, EC 4.4.1.1). Catalysed by cystathionine gamma-lyase: 123997161.

Reaction sequence 74
1) L-Glutamate <=> gamma-L-Glutamyl-L-cysteine. ATP + L-Glutamate + L-Cysteine <=> ADP + Orthophosphate + gamma-L-Glutamyl-L-cysteine (R00894, EC 6.3.2.2). Catalysed by glutamate---cysteine ligase catalytic subunit: 124038409, gclc (124040355); glutamate---cysteine ligase regulatory subunit: 123996522, 124037761.
2) gamma-L-Glutamyl-L-cysteine <=> Glutathione. ATP + gamma-L-Glutamyl-L-cysteine + Glycine <=> ADP + Orthophosphate + Glutathione (R00497, EC 6.3.2.3). Catalysed by glutathione synthase: 124022049.

Reaction sequence 75
1) Lactosylceramide <=> Lc3Cer. UDP-N-acetyl-D-glucosamine + Lactosylceramide <=> UDP + Lc3Cer (R05971, EC 2.4.1.206). Catalysed by beta-1,3-N-acetylglucosaminyltransferase 5: 123996930, 124010129, 124037789, 124042082.
2) Lc3Cer <=> Lc4Cer. UDP-D-galactose + Lc3Cer <=> UDP + Lc4Cer (R06006, EC 2.4.1.86). Catalysed by beta-1,3-galactosyltransferase 1: 124008634, 124011412, b3galt1b (124017734), 124042883; beta-1,3-galactosyltransferase 2: 123992313, 123997529, 124009169, 124015541, 124015542, 124018500, 124018511, 124018512, 124029150, 124030108, b3galt8 (124033236), 124037148, 124042101.

Reaction sequence 76
1) Starch <=> D-Glucose 1-phosphate. Starch + Orthophosphate <=> Amylose + D-Glucose 1-phosphate (R02111, EC 2.4.1.1). Catalysed by glycogen phosphorylase: 124008163, 124013657.
2) D-Glucose 1-phosphate <=> D-Glucose 6-phosphate (R08639, EC 5.4.2.2). Catalysed by phosphoglucomutase: pgm1, 124009882, 124038024.

Reaction sequence 77 (genes listed for only part of it)
1) Betaine <=> N,N-Dimethylglycine. Reaction R02821. No gene is listed for this step.
2) N,N-Dimethylglycine <=> Sarcosine. N,N-Dimethylglycine + Tetrahydrofolate + Electron-transferring flavoprotein <=> Sarcosine + 5,10-Methylenetetrahydrofolate + Reduced electron-transferring flavoprotein (R01565, EC 1.5.8.4). Catalysed by dimethylglycine dehydrogenase: dmgdh (124049092).
3) Sarcosine <=> Glycine. Sarcosine + Tetrahydrofolate + Electron-transferring flavoprotein <=> Glycine + 5,10-Methylenetetrahydrofolate + Reduced electron-transferring flavoprotein (R00611, EC 1.5.8.3). Catalysed by sarcosine dehydrogenase: sardh (124048581).

Reaction sequence 78
1) GDP-mannose <=> GDP-4-dehydro-6-deoxy-D-mannose. GDP-mannose <=> GDP-4-dehydro-6-deoxy-D-mannose + H2O (R00888, EC 4.2.1.47). Catalysed by GDPmannose 4,6-dehydratase: 124017968.
2) GDP-4-dehydro-6-deoxy-D-mannose <=> GDP-L-fucose. GDP-L-fucose + NADP+ <=> GDP-4-dehydro-6-deoxy-D-mannose + NADPH + H+ (R05692, EC 1.1.1.271). Catalysed by GDP-L-fucose synthase: 123996692, 123999406, 124021203, 124038068.

Reaction sequence 79
1) L-Fucose <=> L-Fucose 1-phosphate. ATP + L-Fucose <=> ADP + L-Fucose 1-phosphate (R03161, EC 2.7.1.52). Catalysed by fucokinase: 124040748.
2) L-Fucose 1-phosphate <=> GDP-L-fucose. GTP + L-Fucose 1-phosphate <=> Diphosphate + GDP-L-fucose (R01951, EC 2.7.7.30). Catalysed by fucose-1-phosphate guanylyltransferase: fpgt (123996755).

Reaction sequence 80 (genes listed for only part of it)
1) trans,trans-Farnesyl diphosphate <=> Presqualene diphosphate. 2 trans,trans-Farnesyl diphosphate <=> Diphosphate + Presqualene diphosphate (R00702, EC 2.5.1.21). Catalysed by farnesyl-diphosphate farnesyltransferase: fdft1 (123995188).
2) Presqualene diphosphate <=> Squalene. Presqualene diphosphate + NADPH + H+ <=> Diphosphate + Squalene + NADP+ (R02872, EC 2.5.1.21). Catalysed by farnesyl-diphosphate farnesyltransferase: fdft1.
3) Squalene <=> (S)-2,3-Epoxysqualene. Reaction R02874. No gene is listed for this step.
4) (S)-2,3-Epoxysqualene <=> Lanosterol (R03199, EC 5.4.99.7). Catalysed by lanosterol synthase: lss (124041837).
5) Lanosterol <=> 4,4-Dimethyl-5alpha-cholesta-8,14,24-trien-3beta-ol. Reaction R05640. No gene is listed for this step.
6) 4,4-Dimethyl-5alpha-cholesta-8,14,24-trien-3beta-ol <=> 14-Demethyllanosterol. 14-Demethyllanosterol + NADP+ <=> 4,4-Dimethyl-5alpha-cholesta-8,14,24-trien-3beta-ol + NADPH + H+ (R05639, EC 1.3.1.70). Catalysed by Delta14-sterol reductase: 124007611; Delta14-sterol reductase (lamin-B receptor): lbr (123990803), 123995138.
7) 14-Demethyllanosterol <=> 4alpha-Methylzymosterol-4-carboxylate. Reaction R07509. No gene is listed for this step.
8) 4alpha-Methylzymosterol-4-carboxylate <=> 3-Keto-4-methylzymosterol. 4alpha-Methylzymosterol-4-carboxylate + NADP+ <=> 3-Keto-4-methylzymosterol + NADPH + H+ + CO2 (R07494, EC 1.1.1.170). Catalysed by sterol-4alpha-carboxylate 3-dehydrogenase (decarboxylating): 123993682, nsdhl (124011401).
9) 3-Keto-4-methylzymosterol <=> 4alpha-Methylzymosterol. 3-Keto-4-methylzymosterol + NADPH + H+ <=> 4alpha-Methylzymosterol + NADP+ (R07495, EC 1.1.1.270). Catalysed by 17beta-estradiol 17-dehydrogenase / 3beta-hydroxysteroid 3-dehydrogenase: hsd17b7 (124009932).
10) 4alpha-Methylzymosterol <=> 4alpha-Carboxy-5alpha-cholesta-8,24-dien-3beta-ol. Reaction R12403. No gene is listed for this step.
11) 4alpha-Carboxy-5alpha-cholesta-8,24-dien-3beta-ol <=> Zymosterone. 4alpha-Carboxy-5alpha-cholesta-8,24-dien-3beta-ol + NADP+ <=> Zymosterone + NADPH + H+ + CO2 (R12404, EC 1.1.1.170). Catalysed by sterol-4alpha-carboxylate 3-dehydrogenase (decarboxylating): 123993682, nsdhl.
12) Zymosterone <=> Zymosterol. Zymosterone + NADPH + H+ <=> Zymosterol + NADP+ (R12405, EC 1.1.1.270). Catalysed by 17beta-estradiol 17-dehydrogenase / 3beta-hydroxysteroid 3-dehydrogenase: hsd17b7.
13) Zymosterol <=> 5alpha-Cholest-8-en-3beta-ol. Zymosterol + NADPH + H+ <=> 5alpha-Cholest-8-en-3beta-ol + NADP+ (R07498, EC 1.3.1.72). Catalysed by Delta24-sterol reductase: dhcr24 (124037829).
14) 5alpha-Cholest-8-en-3beta-ol <=> Lathosterol. Lathosterol <=> 5alpha-Cholest-8-en-3beta-ol (R03353, EC 5.3.3.5). Catalysed by cholestenol Delta-isomerase: 124032445.
15) Lathosterol <=> 7-Dehydrocholesterol. Lathosterol + 2 Ferrocytochrome b5 + Oxygen + 2 H+ <=> 7-Dehydrocholesterol + 2 Ferricytochrome b5 + 2 H2O (R07215, EC 1.14.19.20). Catalysed by Delta7-sterol 5-desaturase: sc5d (124000357), 124040778.
16) 7-Dehydrocholesterol <=> Cholesterol. Cholesterol + NAD+ <=> 7-Dehydrocholesterol + NADH + H+ (R01451, EC 1.3.1.21). Catalysed by 7-dehydrocholesterol reductase: 124033896, 124035828. Alternatively: Cholesterol + NADP+ <=> 7-Dehydrocholesterol + NADPH + H+ (R01456, EC 1.3.1.21). Catalysed by 7-dehydrocholesterol reductase: 124033896, 124035828.

Reaction sequence 81 (genes listed for only part of it)
1) D-Ribulose 1,5-bisphosphate <=> 2-Phosphoglycolate + 3-Phospho-D-glycerate. Reaction R03140. No gene is listed for this step.
2) 2-Phosphoglycolate <=> Glycolate. 2-Phosphoglycolate + H2O <=> Glycolate + Orthophosphate (R01334, EC 3.1.3.18). Catalysed by phosphoglycolate phosphatase: 124038765, pgp (124040175).
3) Glycolate + Oxygen <=> Glyoxylate + Hydrogen peroxide (R00475, EC 1.1.3.15). Catalysed by (S)-2-hydroxy-acid oxidase: 124046051, hao1 (124046549).
4) Hydrogen peroxide => Oxygen. 2 Hydrogen peroxide <=> Oxygen + 2 H2O (R00009, EC 1.11.1.6). Catalysed by catalase: cat (124040670).
5) From the product of step 3: Glyoxylate + L-Glutamate <=> 2-Oxoglutarate + Glycine. Glycine + 2-Oxoglutarate <=> Glyoxylate + L-Glutamate (R00372, EC 2.6.1.44). Catalysed by alanine-glyoxylate transaminase / (R)-3-amino-2-methylpropionate-pyruvate transaminase: agxt2 (123999388); alanine-glyoxylate transaminase / serine-glyoxylate transaminase / serine-pyruvate transaminase: agxta (123996542), agxtb (124010175).
Alternative to step 5: Glyoxylate <=> Glycine. L-Alanine + Glyoxylate <=> Pyruvate + Glycine (R00369, EC 2.6.1.44). Catalysed by alanine-glyoxylate transaminase / (R)-3-amino-2-methylpropionate-pyruvate transaminase: agxt2; alanine-glyoxylate transaminase / serine-glyoxylate transaminase / serine-pyruvate transaminase: agxta, agxtb.
6) Glycine <=> L-Serine. 5,10-Methylenetetrahydrofolate + Glycine + H2O <=> Tetrahydrofolate + L-Serine (R00945, EC 2.1.2.1). Catalysed by glycine hydroxymethyltransferase: shmt2 (124002929), 124021632.
7) L-Serine + Glyoxylate <=> Hydroxypyruvate + Glycine (R00588, EC 2.6.1.45). Catalysed by alanine-glyoxylate transaminase / serine-glyoxylate transaminase / serine-pyruvate transaminase: agxta, agxtb.
8) Hydroxypyruvate <=> D-Glycerate. D-Glycerate + NAD+ <=> Hydroxypyruvate + NADH + H+ (R01388, EC 1.1.1.81). Catalysed by glyoxylate/hydroxypyruvate reductase: 124010826, 124020551. Alternatively: D-Glycerate + NADP+ <=> Hydroxypyruvate + NADPH + H+ (R01392, EC 1.1.1.79, 1.1.1.81). Catalysed by glyoxylate/hydroxypyruvate reductase: 124010826, 124020551.
9) D-Glycerate <=> 3-Phospho-D-glycerate. Reaction R01514. No gene is listed for this step.
10) From the product of step 7: Glycine <=> Ammonia. Glycine + Tetrahydrofolate + NAD+ <=> 5,10-Methylenetetrahydrofolate + Ammonia + CO2 + NADH + H+ (R01221, EC 1.4.1.27). Catalysed by dihydrolipoyl dehydrogenase: 124037598, 124039001.

Reaction sequence 82 (genes listed for only part of it)
1) 1-Phosphatidyl-D-myo-inositol <=> (GlcNAc)1 (Ino-P)1. UDP-N-acetyl-D-glucosamine + 1-Phosphatidyl-D-myo-inositol <=> UDP + G00143 (R05916, EC 2.4.1.198). Catalysed by phosphatidylinositol N-acetylglucosaminyltransferase subunit A: piga (124044152), 124045361; phosphatidylinositol N-acetylglucosaminyltransferase subunit H: pigh (123995435); phosphatidylinositol N-acetylglucosaminyltransferase subunit C: pigc (124037817); phosphatidylinositol N-acetylglucosaminyltransferase subunit Q: 124018606; dolichol phosphate-mannose biosynthesis regulatory protein: 124016663, dpm2 (124047953); phosphatidylinositol N-acetylglucosaminyltransferase subunit Y: 124034299.
2) (GlcNAc)1 (Ino-P)1 <=> (GlcN)1 (Ino-P)1. G00143 + H2O <=> G00144 + Acetate (R05917, EC 3.5.1.89). Catalysed by N-acetylglucosaminylphosphatidylinositol deacetylase: pigl (124000365).
3) (GlcN)1 (Ino-P)1 <=> (GlcN)1 (Ino(acyl)-P)1. G00144 + Palmitoyl-CoA <=> G00145 + CoA (R05918, EC 2.3.-.-). Catalysed by glucosaminylphosphatidylinositol acyltransferase: pigw (124014956).
4) (GlcN)1 (Ino(acyl)-P)1 <=> (GlcN)1 (Ino(acyl)-P)1 (Man)1. Dolichyl phosphate D-mannose + G00145 <=> Dolichyl phosphate + G00146 (R05919, EC 2.4.1.-). Catalysed by GPI mannosyltransferase 1 subunit M: pigm (124039683); GPI mannosyltransferase 1 subunit X: pigx (123996988).
5) (GlcN)1 (Ino(acyl)-P)1 (Man)1 <=> (GlcN)1 (Ino(acyl)-P)1 (Man)2. G00146 + Dolichyl phosphate D-mannose <=> G13128 + Dolichyl phosphate (R12350, EC 2.4.1.-). Catalysed by GPI mannosyltransferase 2: pigv (124043730).
6) (GlcN)1 (Ino(acyl)-P)1 (Man)2 <=> (GlcN)1 (Ino(acyl)-P)1 (Man)2 (EtN)1 (P)1. G13128 + Phosphatidylethanolamine <=> G00148 + 1,2-Diacyl-sn-glycerol (R12351, EC 2.7.-.-). Catalysed by GPI ethanolamine phosphate transferase 1: pign (123991250).
7) (GlcN)1 (Ino(acyl)-P)1 (Man)2 (EtN)1 (P)1 <=> (GlcN)1 (Ino(acyl)-P)1 (Man)3 (EtN)1 (P)1. Dolichyl phosphate D-mannose + G00148 <=> Dolichyl phosphate + G00149 (R05922, EC 2.4.1.-). Catalysed by GPI mannosyltransferase 3: pigb (124033730).
8) (GlcN)1 (Ino(acyl)-P)1 (Man)3 (EtN)1 (P)1 <=> (GlcN)1 (Ino(acyl)-P)1 (Man)3 (EtN)2 (P)2. Phosphatidylethanolamine + G00149 <=> 1,2-Diacyl-sn-glycerol + G13044 (R08107, EC 2.7.-.-). Catalysed by GPI ethanolamine phosphate transferase 3 subunit O: pigo (124048877).
9) (GlcN)1 (Ino(acyl)-P)1 (Man)3 (EtN)2 (P)2 <=> (GlcN)1 (Ino(acyl)-P)1 (Man)3 (EtN)3 (P)3. Reaction R12702. No gene is listed for this step.

Reaction sequence 83
1) L-Glutamine <=> Carbamoyl phosphate. 2 ATP + L-Glutamine + HCO3- + H2O <=> 2 ADP + Orthophosphate + L-Glutamate + Carbamoyl phosphate (R00575, EC 6.3.5.5). Catalysed by carbamoyl-phosphate synthase / aspartate carbamoyltransferase / dihydroorotase: 123990792, 124019348.
2) Carbamoyl phosphate <=> N-Carbamoyl-L-aspartate. Carbamoyl phosphate + L-Aspartate <=> Orthophosphate + N-Carbamoyl-L-aspartate (R01397, EC 2.1.3.2). Catalysed by carbamoyl-phosphate synthase / aspartate carbamoyltransferase / dihydroorotase: 123990792, 124019348.
3) N-Carbamoyl-L-aspartate <=> (S)-Dihydroorotate. (S)-Dihydroorotate + H2O <=> N-Carbamoyl-L-aspartate (R01993, EC 3.5.2.3). Catalysed by carbamoyl-phosphate synthase / aspartate carbamoyltransferase / dihydroorotase: 123990792, 124019348.
4) (S)-Dihydroorotate <=> Orotate. (S)-Dihydroorotate + Quinone <=> Orotate + Hydroquinone (R01868, EC 1.3.5.2). Catalysed by dihydroorotate dehydrogenase: dhodh (124033825).
5) Orotate + 5-Phospho-alpha-D-ribose 1-diphosphate <=> Orotidine 5'-phosphate. Orotidine 5'-phosphate + Diphosphate <=> Orotate + 5-Phospho-alpha-D-ribose 1-diphosphate (R01870, EC 2.4.2.10). Catalysed by uridine monophosphate synthetase: umps (124042077), 124043806.
6) Orotidine 5'-phosphate <=> UMP. Orotidine 5'-phosphate <=> UMP + CO2 (R00965, EC 4.1.1.23). Catalysed by uridine monophosphate synthetase: umps, 124043806.

Reaction sequence 84 (genes listed for only part of it)
1) Propanoyl-CoA <=> Propenoyl-CoA. Electron-transferring flavoprotein + Propanoyl-CoA <=> Reduced electron-transferring flavoprotein + Propenoyl-CoA (R04432, EC 1.3.8.1). Catalysed by butyryl-CoA dehydrogenase: 124000186, 124007408, 124049120. Alternatively: Propanoyl-CoA + Oxygen <=> Propenoyl-CoA + Hydrogen peroxide (R12356, EC 1.3.3.6). Catalysed by acyl-CoA oxidase: 124003773, acox3, 124015204.
2) Propenoyl-CoA <=> 3-Hydroxypropionyl-CoA. 3-Hydroxypropionyl-CoA <=> Propenoyl-CoA + H2O (R03045, EC 4.2.1.17). Catalysed by enoyl-CoA hydratase: echs1; enoyl-CoA hydratase / 3-hydroxyacyl-CoA dehydrogenase / 3,2-trans-enoyl-CoA isomerase: ehhadh; enoyl-CoA hydratase / long-chain 3-hydroxyacyl-CoA dehydrogenase: hadhab, 124046680.
3) 3-Hydroxypropionyl-CoA <=> 3-Hydroxypropanoate. 3-Hydroxypropanoate + CoA <=> 3-Hydroxypropionyl-CoA + H2O (R03158, EC 3.1.2.4). Catalysed by 3-hydroxyisobutyryl-CoA hydrolase: 124043784, hibch (124046344).
4) 3-Hydroxypropanoate <=> 3-Oxopropanoate. Reaction R01608. No gene is listed for this step.
5) 3-Oxopropanoate <=> Acetyl-CoA. 3-Oxopropanoate + CoA + NAD+ <=> Acetyl-CoA + CO2 + NADH + H+ (R00705, EC 1.2.1.18, 1.2.1.27). Catalysed by malonate-semialdehyde dehydrogenase (acetylating) / methylmalonate-semialdehyde dehydrogenase: 123990985, 123995291, 124001489. Alternatively: 3-Oxopropanoate + CoA + NADP+ <=> Acetyl-CoA + CO2 + NADPH + H+ (R00706, EC 1.2.1.18). Catalysed by malonate-semialdehyde dehydrogenase (acetylating) / methylmalonate-semialdehyde dehydrogenase: 123990985, 123995291, 124001489.

Reaction sequence 85 (genes listed for only part of it)
1) (25S)-3alpha,7alpha,12alpha-Trihydroxy-5beta-cholestan-26-oyl-CoA <=> (24E)-3alpha,7alpha,12alpha-Trihydroxy-5beta-cholest-24-enoyl-CoA. Reaction R08735. No gene is listed for this step.
2) (24E)-3alpha,7alpha,12alpha-Trihydroxy-5beta-cholest-24-enoyl-CoA <=> (24R,25R)-3alpha,7alpha,12alpha,24-Tetrahydroxy-5beta-cholestanoyl-CoA. (24R,25R)-3alpha,7alpha,12alpha,24-Tetrahydroxy-5beta-cholestanoyl-CoA <=> (24E)-3alpha,7alpha,12alpha-Trihydroxy-5beta-cholest-24-enoyl-CoA + H2O (R04813, EC 4.2.1.107). Catalysed by (3R)-3-hydroxyacyl-CoA dehydrogenase / 3a,7a,12a-trihydroxy-5b-cholest-24-enoyl-CoA hydratase / enoyl-CoA hydratase 2: hsd17b4.
3) (24R,25R)-3alpha,7alpha,12alpha,24-Tetrahydroxy-5beta-cholestanoyl-CoA <=> 3alpha,7alpha,12alpha-Trihydroxy-5beta-24-oxocholestanoyl-CoA. (24R,25R)-3alpha,7alpha,12alpha,24-Tetrahydroxy-5beta-cholestanoyl-CoA + NAD+ <=> 3alpha,7alpha,12alpha-Trihydroxy-5beta-24-oxocholestanoyl-CoA + NADH + H+ (R04812, EC 1.1.1.-). Catalysed by (3R)-3-hydroxyacyl-CoA dehydrogenase / 3a,7a,12a-trihydroxy-5b-cholest-24-enoyl-CoA hydratase / enoyl-CoA hydratase 2: hsd17b4.
4) 3alpha,7alpha,12alpha-Trihydroxy-5beta-24-oxocholestanoyl-CoA <=> Choloyl-CoA. Propanoyl-CoA + Choloyl-CoA <=> CoA + 3alpha,7alpha,12alpha-Trihydroxy-5beta-24-oxocholestanoyl-CoA (R03719, EC 2.3.1.176). Catalysed by sterol carrier protein 2: scp2a.
5) New starting compound: (25S)-3alpha,7alpha-Dihydroxy-5beta-cholestanoyl-CoA <=> (24E)-3alpha,7alpha-Dihydroxy-5beta-cholest-24-enoyl-CoA. Reaction R08740. No gene is listed for this step.
6) (24E)-3alpha,7alpha-Dihydroxy-5beta-cholest-24-enoyl-CoA <=> (24R,25R)-3alpha,7alpha,24-Trihydroxy-5beta-cholestanoyl-CoA. (24E)-3alpha,7alpha-Dihydroxy-5beta-cholest-24-enoyl-CoA + H2O <=> (24R,25R)-3alpha,7alpha,24-Trihydroxy-5beta-cholestanoyl-CoA (R04809, EC 4.2.1.107). Catalysed by (3R)-3-hydroxyacyl-CoA dehydrogenase / 3a,7a,12a-trihydroxy-5b-cholest-24-enoyl-CoA hydratase / enoyl-CoA hydratase 2: hsd17b4.
7) (24R,25R)-3alpha,7alpha,24-Trihydroxy-5beta-cholestanoyl-CoA <=> 3alpha,7alpha-Dihydroxy-5beta-24-oxocholestanoyl-CoA. (24R,25R)-3alpha,7alpha,24-Trihydroxy-5beta-cholestanoyl-CoA + NAD+ <=> 3alpha,7alpha-Dihydroxy-5beta-24-oxocholestanoyl-CoA + NADH + H+ (R04810, EC 1.1.1.-). Catalysed by (3R)-3-hydroxyacyl-CoA dehydrogenase / 3a,7a,12a-trihydroxy-5b-cholest-24-enoyl-CoA hydratase / enoyl-CoA hydratase 2: hsd17b4.
8) 3alpha,7alpha-Dihydroxy-5beta-24-oxocholestanoyl-CoA <=> Chenodeoxycholoyl-CoA. Propanoyl-CoA + Chenodeoxycholoyl-CoA <=> CoA + 3alpha,7alpha-Dihydroxy-5beta-24-oxocholestanoyl-CoA (R04811, EC 2.3.1.176). Catalysed by sterol carrier protein 2: scp2a.

Reaction sequence 86 (genes listed for only part of it)
1) L-Glutamyl-tRNA(Glu) <=> (S)-4-Amino-5-oxopentanoate. Reaction R04109. No gene is listed for this step.
2) (S)-4-Amino-5-oxopentanoate <=> 5-Aminolevulinate. Reaction R02272. No gene is listed for this step.
3) 5-Aminolevulinate <=> Porphobilinogen. Reaction R00036 (124007135, 124048982), as in step 2 of reaction sequence 18.
4) Porphobilinogen <=> Hydroxymethylbilane. Reaction R00084 (123993102, hmbsa, hmbsb), as in step 3 of reaction sequence 18.
5) Hydroxymethylbilane <=> Uroporphyrinogen III. Reaction R03165 (124022414, 124029682, 124029981), as in step 4 of reaction sequence 18.
6) Uroporphyrinogen III <=> Coproporphyrinogen III. Reaction R03197 (124009621, urod), as in step 5 of reaction sequence 18.
7) Coproporphyrinogen III <=> Coproporphyrin III. Coproporphyrinogen III + 3 Oxygen <=> Coproporphyrin III + 3 Hydrogen peroxide (R04178, EC 1.3.3.15). Catalysed by protoporphyrinogen/coproporphyrinogen III oxidase: 123996499, ppox.
8) Coproporphyrin III <=> Fe-coproporphyrin III. Fe-coproporphyrin III + 2 H+ <=> Coproporphyrin III + Fe2+ (R11329, EC 4.99.1.9). Catalysed by protoporphyrin/coproporphyrin ferrochelatase: fech.
9) Fe-coproporphyrin III <=> Heme. Reaction R11522. No gene is listed for this step.

Reaction sequence 87 (genes listed for only part of it)
1) [Protein]-L-serine + UDP-N-acetyl-D-galactosamine <=> Tn antigen. UDP-N-acetyl-D-galactosamine + [Protein]-L-serine <=> UDP + Tn antigen (R05907, EC 2.4.1.41). Catalysed by polypeptide N-acetylgalactosaminyltransferase: galnt14 (123990778), 123991353, 123993932, 123994497, 123994498, 123995112, 123995898, galnt1 (123998333), 123999133, 124000800, 124000834, 124001049, 124001441, 124001725, 124002266, 124003285, 124006185, 124010858, 124012048, 124012085, 124012601, 124012937, 124014271, 124014330, 124016484, 124016890, 124017325, 124032307, 124033786, 124034189, 124034304, 124035764, 124038615, 124039597, galnt2 (124040261), 124042139, galnt3 (124042735), 124043262, 124043263, 124043817, 124043842, 124045043, galnt6 (124046118), galnt16 (124046824), 124048794.
2) Tn antigen <=> Thomsen-Friedenreich antigen. UDP-D-galactose + Tn antigen <=> UDP + Thomsen-Friedenreich antigen (R05908, EC 2.4.1.122). Catalysed by glycoprotein-N-acetylgalactosamine 3-beta-galactosyltransferase: 123999699, c1galt1lb (124003685), 124012242, 124015118, 124032286, 124042755, 124043344, 124046101; C1GALT1-specific chaperone 1: 123994128, 124011680.
3) Thomsen-Friedenreich antigen <=> (Gal)1 (GalNAc)1 (GlcNAc)1 (Ser/Thr)1. UDP-N-acetyl-D-glucosamine + Thomsen-Friedenreich antigen <=> UDP + G00025 (R05912, EC 2.4.1.102). Catalysed by beta-1,3-galactosyl-O-glycosyl-glycoprotein beta-1,6-N-acetylglucosaminyltransferase: 124033034; N-acetylglucosaminyltransferase 3, mucin type: 124003580, 124022108, 124026863, 124027311, 124037423, 124037736; beta-1,6-N-acetylglucosaminyltransferase 4: 124000825, 124036621, 124047786.
4) From the product of step 1: Tn antigen <=> (GalNAc)1 (GlcNAc)1 (Ser/Thr)1. Reaction R05909. No gene is listed for this step.
5) (GalNAc)1 (GlcNAc)1 (Ser/Thr)1 <=> (GalNAc)1 (GlcNAc)2 (Ser/Thr)1. UDP-N-acetyl-D-glucosamine + G00028 <=> UDP + G00029 (R05915, EC 2.4.1.148). Catalysed by N-acetylglucosaminyltransferase 3, mucin type: 124003580, 124022108, 124026863, 124027311, 124037423, 124037736.

This pathway is Metabolic pathways - Oncorhynchus gorbuscha (pink salmon).
KEGG pathway ogo01100
